Lactobacillus reuteri MM4-1A (Tjmoutinho/Lactobacillus): Streptomycin biosynthesis
Organism: Limosilactobacillus reuteri MM4-1A
5 reactions and 6 genes.
The model file names no subsystems; reactions are grouped by the subsystem or pathway that their identifiers have in BiGG, VMH, KEGG or MetaCyc, so a group may be only a fragment of its pathway.

1. dTDPglucose 4,6-hydro-lyase, EC 4.2.1.46
   dTDPglucose => H2O + dTDP-4-oxo-6-deoxy-D-glucose  (cytosol)
   Genes: 548485_._3_._peg_._941

2. 1D-myo-Inositol 3-phosphate phosphohydrolase, EC 3.1.3.25
   H2O + Inositol 3-phosphate => Phosphate + L-Inositol  (cytosol)
   Genes: 548485_._3_._peg_._1030

3. ATP:streptomycin 6-phosphotransferase, EC 2.7.1.72
   ATP + Streptomycin <=> ADP + Streptomycin 6-phosphate  (cytosol)
   Genes: 548485_._3_._peg_._1579 or 548485_._3_._peg_._767

4. ATP:D-glucose 6-phosphotransferase, EC 2.7.1.1, 2.7.1.2
   ATP + D-Glucose <=> ADP + H+ + D-glucose-6-phosphate  (cytosol)
   Genes: 548485_._3_._peg_._1480

5. dTDP-6-deoxy-L-mannose:NADP+ 4-oxidoreductase, EC 1.1.1.133
   NADP + dTDP-rhamnose <=> NADPH + H+ + dTDP-4-oxo-L-rhamnose  (cytosol)
   Genes: 548485_._3_._peg_._942 or 548485_._3_._peg_._942

Genes: 548485_._3_._peg_._941, 548485_._3_._peg_._1030, 548485_._3_._peg_._1579, 548485_._3_._peg_._767, 548485_._3_._peg_._1480, 548485_._3_._peg_._942